# Lysine biosynthesis - Yersinia pestis Antiqua (biovar Antiqua)
KEGG pathway ypa00300
Organism: Yersinia pestis Antiqua (biovar Antiqua) (Prokaryotes > Bacteria > Enterobacteria > Yersinia)
Projected from a reference pathway through KEGG orthologs, so not all of it need apply to this organism.
Class: Metabolism > Amino acid metabolism

## Lysine biosynthesis, succinyl-DAP pathway, aspartate => lysine (module M00016, complete in this genome)
1. L-Aspartate => 4-Phospho-L-aspartate. ATP + L-Aspartate <=> ADP + 4-Phospho-L-aspartate (R00480, EC 2.7.2.4). Catalysed by aspartate kinase: YPA_0025; bifunctional aspartokinase / homoserine dehydrogenase 1: YPA_4051; bifunctional aspartokinase / homoserine dehydrogenase 2: YPA_0265.
2. 4-Phospho-L-aspartate => L-Aspartate 4-semialdehyde. L-Aspartate 4-semialdehyde + Orthophosphate + NADP+ <=> 4-Phospho-L-aspartate + NADPH + H+ (R02291, EC 1.2.1.11). Catalysed by aspartate-semialdehyde dehydrogenase: YPA_3777.
3. L-Aspartate 4-semialdehyde => (2S,4S)-4-Hydroxy-2,3,4,5-tetrahydrodipicolinate. L-Aspartate 4-semialdehyde + Pyruvate <=> (2S,4S)-4-Hydroxy-2,3,4,5-tetrahydrodipicolinate + H2O (R10147, EC 4.3.3.7). Catalysed by 4-hydroxy-tetrahydrodipicolinate synthase: YPA_2253.
4. (2S,4S)-4-Hydroxy-2,3,4,5-tetrahydrodipicolinate => 2,3,4,5-Tetrahydrodipicolinate. 2,3,4,5-Tetrahydrodipicolinate + NAD+ + H2O <=> (2S,4S)-4-Hydroxy-2,3,4,5-tetrahydrodipicolinate + NADH + H+ (R04198, EC 1.17.1.8). Catalysed by 4-hydroxy-tetrahydrodipicolinate reductase: YPA_4073. Alternatively: 2,3,4,5-Tetrahydrodipicolinate + NADP+ + H2O <=> (2S,4S)-4-Hydroxy-2,3,4,5-tetrahydrodipicolinate + NADPH + H+ (R04199, EC 1.17.1.8). Catalysed by 4-hydroxy-tetrahydrodipicolinate reductase: YPA_4073.
5. 2,3,4,5-Tetrahydrodipicolinate => N-Succinyl-2-L-amino-6-oxoheptanedioate. Succinyl-CoA + 2,3,4,5-Tetrahydrodipicolinate + H2O <=> CoA + N-Succinyl-2-L-amino-6-oxoheptanedioate (R04365, EC 2.3.1.117). Catalysed by 2,3,4,5-tetrahydropyridine-2,6-dicarboxylate N-succinyltransferase: YPA_0515.
6. N-Succinyl-2-L-amino-6-oxoheptanedioate <=> N-Succinyl-LL-2,6-diaminoheptanedioate. N-Succinyl-LL-2,6-diaminoheptanedioate + 2-Oxoglutarate <=> N-Succinyl-2-L-amino-6-oxoheptanedioate + L-Glutamate (R04475, EC 2.6.1.17). Catalysed by acetylornithine/N-succinyldiaminopimelate aminotransferase: YPA_3299.
7. N-Succinyl-LL-2,6-diaminoheptanedioate => LL-2,6-Diaminoheptanedioate. N-Succinyl-LL-2,6-diaminoheptanedioate + H2O <=> Succinate + LL-2,6-Diaminoheptanedioate (R02734, EC 3.5.1.18). Catalysed by succinyl-diaminopimelate desuccinylase: YPA_2244.
8. LL-2,6-Diaminoheptanedioate <=> meso-2,6-Diaminoheptanedioate (R02735, EC 5.1.1.7). Catalysed by diaminopimelate epimerase: YPA_0177.
9. meso-2,6-Diaminoheptanedioate => L-Lysine. meso-2,6-Diaminoheptanedioate <=> L-Lysine + CO2 (R00451, EC 4.1.1.20). Catalysed by diaminopimelate decarboxylase: YPA_0473.

## Further reactions
2-Oxoadipate <=> L-2-Aminoadipate. L-2-Aminoadipate + 2-Oxoglutarate <=> 2-Oxoadipate + L-Glutamate (R01939, EC 2.6.1.39). Catalysed by 2-aminoadipate transaminase: YPA_1318.
meso-2,6-Diaminoheptanedioate => UDP-N-acetylmuramoyl-L-alanyl-gamma-D-glutamyl-meso-2,6-diaminopimelate. ATP + UDP-N-acetylmuramoyl-L-alanyl-D-glutamate + meso-2,6-Diaminoheptanedioate <=> ADP + Orthophosphate + UDP-N-acetylmuramoyl-L-alanyl-gamma-D-glutamyl-meso-2,6-diaminopimelate (R02788, EC 6.3.2.13). Catalysed by UDP-N-acetylmuramoyl-L-alanyl-D-glutamate--2,6-diaminopimelate ligase: YPA_3551.
UDP-N-acetylmuramoyl-L-alanyl-gamma-D-glutamyl-meso-2,6-diaminopimelate => UDP-N-acetylmuramoyl-L-alanyl-D-glutamyl-6-carboxy-L-lysyl-D-alanyl-D-alanine. ATP + UDP-N-acetylmuramoyl-L-alanyl-gamma-D-glutamyl-meso-2,6-diaminopimelate + D-Alanyl-D-alanine <=> ADP + Orthophosphate + UDP-N-acetylmuramoyl-L-alanyl-D-glutamyl-6-carboxy-L-lysyl-D-alanyl-D-alanine (R04617, EC 6.3.2.10). Catalysed by UDP-N-acetylmuramoyl-tripeptide--D-alanyl-D-alanine ligase: YPA_3550.
L-Homoserine <=> L-Aspartate 4-semialdehyde. L-Homoserine + NAD+ <=> L-Aspartate 4-semialdehyde + NADH + H+ (R01773, EC 1.1.1.3). Catalysed by bifunctional aspartokinase / homoserine dehydrogenase 1: YPA_4051; bifunctional aspartokinase / homoserine dehydrogenase 2: YPA_0265.
L-Homoserine <=> L-Aspartate 4-semialdehyde. L-Homoserine + NADP+ <=> L-Aspartate 4-semialdehyde + NADPH + H+ (R01775, EC 1.1.1.3). Catalysed by bifunctional aspartokinase / homoserine dehydrogenase 1: YPA_4051; bifunctional aspartokinase / homoserine dehydrogenase 2: YPA_0265.

## Modules complete in this genome
Lysine biosynthesis, succinyl-DAP pathway, aspartate => lysine (M00016)
